Organism: Bos taurus
Category: Metabolic
Propagated by homology from PW043428

## Summary
A triglyceride (TG, triacylglycerol, TAG, or triacylglyceride) is an ester derived from glycerol and three fatty acids. Triglycerides are the main constituents of body fat in humans and other animals, as well as vegetable fat. They are also present in the blood to enable the bidirectional transference of adipose fat and blood glucose from the liver, and are a major component of human skin oils. (Wikipedia) De novo biosynthesis of triglycerides is also known as the phosphatidic acid pathway, and it is mainly associated with the liver and adipose tissue. All membrane-localized enzymes are coloured dark green in the image. First, dihydroxyacetone phosphate (or glycerone phosphate) from glycolysis is used by the cytosolic enzyme glycerol-3-phosphate dehydrogenase [NAD(+)] to synthesize sn-glycerol 3-phosphate. Second, the mitochondrial outer membrane enzyme glycerol-3-phosphate acyltransferase esterifies an acyl-group to the sn-1 position of sn-glycerol 3-phosphate to form 1-acyl-sn-glycerol 3-phosphate (lysophosphatidic acid or LPA). The next three steps are localized to the endoplasmic reticulum membrane. The enzyme 1-acyl-sn-glycerol-3-phosphate acyltransferase converts LPA into phosphatidic acid (1,2-diacyl-sn-glycerol 3-phosphate) by esterifying an acyl-group to the sn-2 position of the glycerol backbone. Next, magnesium-dependent phosphatidate phosphatase catalyzes the conversion of phosphatidic acid into diacylglycerol. Last, the enzyme diacylglycerol O-acyltransferase synthesizes triacylglycerol from diacylglycerol and a fatty acyl-CoA.

## Reactions among these elements
1. Dihydroxyacetone phosphate + NADH => Glycerol 3-phosphate + NAD; catalyst: Glycerol-3-phosphate dehydrogenase [NAD(+)], cytoplasmic (GPD1)
2. Isotetracosanoyl-CoA + Glycerol 3-phosphate => Coenzyme A + LysoPA(i-24:0/0:0); catalyst: Glycerol-3-phosphate acyltransferase (GNPAT)
3. LysoPA(i-24:0/0:0) + Tridecanoyl-CoA => Coenzyme A + PA(i-24:0/13:0); catalyst: 1-Acyl-sn-glycerol-3-phosphate acyltransferase (AGPAT1)
4. PA(i-24:0/13:0) + Water => DG(i-24:0/13:0/0:0) + Phosphate; catalyst: Phosphatidate phosphatase
5. DG(i-24:0/13:0/0:0) + Anteisoheneicosanoyl-CoA => TG(i-24:0/13:0/a-21:0) + Coenzyme A; catalyst: Diacylglycerol O-acyltransferase

## Proteins
Glycerol-3-phosphate dehydrogenase [NAD(+)], cytoplasmic (GPD1, Q5EA88)

## Metabolites
Anteisoheneicosanoyl-CoA; Coenzyme A; DG(i-24:0/13:0/0:0); Dihydroxyacetone phosphate; Glycerol 3-phosphate; Hydrogen Ion; Isotetracosanoyl-CoA; LysoPA(i-24:0/0:0); NAD; NADH; PA(i-24:0/13:0); Phosphate; TG(i-24:0/13:0/a-21:0); Tridecanoyl-CoA; Water

Pathway: De Novo Triacylglycerol Biosynthesis TG(i-24:0/13:0/a-21:0) (PW167437)